ROS detoxification in Salmonella enterica subsp enterica serovar Agona str 02 O 05
Subsystem of AGORA2 Salmonella enterica subsp enterica serovar Agona str 02 O 05, a genome-scale metabolic model of Salmonella enterica subsp enterica serovar Agona str 02 O 05, version 2.01. It holds 3 reactions and 8 genes.

1. Superoxide Dismutase (SPODM), EC 1.15.1.1
   2 H+ + 2 superoxide => Hydrogen peroxide + O2  (cytosol)
   Genes: SA02_RS13100 or (WP_000007294.1 or SA02_RS09215) or SA02_RS09175 or WP_000122632.1

2. hydrogen peroxide reductase (thioredoxin) (THIORDXi), EC 1.11.1.7
   Hydrogen peroxide + Reduced thioredoxin => 2 H2O + Oxidized thioredoxin  (cytosol)
   Genes: SA02_RS13760

3. Hydrogen-Peroxide:Hydrogen-Peroxide Oxidoreductase Ec:1.11.1.6 (r0010)
   2 Hydrogen peroxide => 2 H2O + O2  (cytosol)
   Genes: (WP_000019105.1 or SA02_RS09735) or (WP_000019105.1 or SA02_RS09735)

Genes: SA02_RS13100, WP_000007294.1, SA02_RS09215, SA02_RS09175, WP_000122632.1, SA02_RS13760, WP_000019105.1, SA02_RS09735